AGORA2 Escherichia coli DH1: Fatty acid biosynthesis
Organism: Escherichia coli DH1
3 reactions and 2 genes.

1. 3-Hydroxy-OPC4-CoA :NAD+ Oxidoreductase (HOPC4OR)
   3-Hydroxy-OPC4-CoA + NAD+ <-> 3-Oxo-OPC4-CoA + H+ + NADH  (cytosol)
   Genes: ECDH1ME8569_RS19785 or ECDH1ME8569_RS12080

2. 3-Hydroxy-OPC6-CoA:NAD+ Oxidoreductase (HOPC6OR)
   3-Hydroxy-OPC6-CoA + NAD+ <-> 3-Oxo-OPC6-CoA + H+ + NADH  (cytosol)
   Genes: ECDH1ME8569_RS19785 or ECDH1ME8569_RS12080

3. 3-Hydroxy-OPC8-CoA:NAD+ Oxidoreductase (HOPC8OR)
   3-Hydroxy-OPC8-CoA + NAD+ <-> 3-Oxo-OPC8-CoA + H+ + NADH  (cytosol)
   Genes: ECDH1ME8569_RS12080 or ECDH1ME8569_RS19785